A KEGG organism pathway
Organism: Burkholderia pseudomultivorans (Prokaryotes > Bacteria > Betaproteobacteria > Burkholderia) (part 6 of 11)
Genes are placed on KEGG's reference pathway by orthology. The organism may not use every step.

Reaction sequence 88 (genes listed for only part of it)
3) L-Kynurenine <=> 3-Hydroxy-L-kynurenine. Reaction R01960. No gene is listed for this step.
4) 3-Hydroxy-L-kynurenine <=> 3-Hydroxyanthranilate. 3-Hydroxy-L-kynurenine + H2O <=> 3-Hydroxyanthranilate + L-Alanine (R02668, EC 3.7.1.3). Catalysed by kynureninase: WS57_31670.
5) 3-Hydroxyanthranilate <=> 2-Amino-3-carboxymuconate semialdehyde. Reaction R02665. No gene is listed for this step.
6) 2-Amino-3-carboxymuconate semialdehyde <=> Quinolinate. Quinolinate + H2O <=> 2-Amino-3-carboxymuconate semialdehyde (R04293). Non-enzymatic.
7) Quinolinate <=> Nicotinate D-ribonucleotide. Reaction R03348 (WS57_31315), as in step 3 of reaction sequence 19.
8) Nicotinate D-ribonucleotide <=> Deamino-NAD+. Reaction R03005 (WS57_30295, WS57_03735), as in step 4 of reaction sequence 19.
9) Deamino-NAD+ <=> NAD+. Reaction R00189 (WS57_01765), as in step 5 of reaction sequence 19. Alternatively: Reaction R00257 (WS57_30800), as in step 5 of reaction sequence 19.

Reaction sequence 89 (genes listed for only part of it)
1) Glycine <=> L-Serine. Reaction R00945 (glyA), as in step 4 of reaction sequence 24.
2) L-Serine <=> Hydroxypyruvate. Reaction R00588. No gene is listed for this step.
3) Hydroxypyruvate <=> D-Glycerate. D-Glycerate + NAD+ <=> Hydroxypyruvate + NADH + H+ (R01388, EC 1.1.1.81). Catalysed by glyoxylate/hydroxypyruvate/2-ketogluconate reductase: WS57_23075, WS57_27025; glyoxylate/hydroxypyruvate reductase: WS57_24890, WS57_33595.
4) D-Glycerate <=> 2-Phospho-D-glycerate. D-Glycerate + ATP <=> 2-Phospho-D-glycerate + ADP (R08572, EC 2.7.1.165). Catalysed by glycerate 2-kinase: WS57_27980; glycerate 2-kinase: WS57_02865.
5) 2-Phospho-D-glycerate <=> Phosphoenolpyruvate. Reaction R00658 (eno), as in step 9 of reaction sequence 11.
6) Phosphoenolpyruvate <=> Oxaloacetate. Reaction R00345 (WS57_30860), as in step 3 of reaction sequence 80.
7) Oxaloacetate <=> (S)-Malate. Reaction R00342 (WS57_08970), as in step 10 of reaction sequence 4.
8) (S)-Malate <=> L-Malyl-CoA. Reaction R01256. No gene is listed for this step.
9) L-Malyl-CoA <=> Glyoxylate. Reaction R00473. No gene is listed for this step.
10) Glyoxylate <=> Glycine. Reaction R00588. No gene is listed for this step.

Reaction sequence 90
1) L-Glutamine <=> Carbamoyl phosphate. 2 ATP + L-Glutamine + HCO3- + H2O <=> 2 ADP + Orthophosphate + L-Glutamate + Carbamoyl phosphate (R00575, EC 6.3.5.5). Catalysed by carbamoyl-phosphate synthase large subunit: carB (WS57_24175); carbamoyl-phosphate synthase small subunit: WS57_24165.
2) Carbamoyl phosphate <=> N-Carbamoyl-L-aspartate. Carbamoyl phosphate + L-Aspartate <=> Orthophosphate + N-Carbamoyl-L-aspartate (R01397, EC 2.1.3.2). Catalysed by aspartate carbamoyltransferase catalytic subunit: WS57_04190, pyrB (WS57_21745).
3) N-Carbamoyl-L-aspartate <=> (S)-Dihydroorotate. (S)-Dihydroorotate + H2O <=> N-Carbamoyl-L-aspartate (R01993, EC 3.5.2.3). Catalysed by dihydroorotase: WS57_01495, WS57_20800, WS57_21750.
4) (S)-Dihydroorotate <=> Orotate. (S)-Dihydroorotate + Quinone <=> Orotate + Hydroquinone (R01868, EC 1.3.5.2). Catalysed by dihydroorotate dehydrogenase: WS57_26285.
5) Orotate + 5-Phospho-alpha-D-ribose 1-diphosphate <=> Orotidine 5'-phosphate. Orotidine 5'-phosphate + Diphosphate <=> Orotate + 5-Phospho-alpha-D-ribose 1-diphosphate (R01870, EC 2.4.2.10). Catalysed by orotate phosphoribosyltransferase: WS57_14100.
6) Orotidine 5'-phosphate <=> UMP. Orotidine 5'-phosphate <=> UMP + CO2 (R00965, EC 4.1.1.23). Catalysed by orotidine-5'-phosphate decarboxylase: pyrF (WS57_20570).

Reaction sequence 91 (genes listed for only part of it)
1) p-Xylene <=> 4-Methylbenzyl alcohol. Reaction R05288. No gene is listed for this step.
2) 4-Methylbenzyl alcohol <=> p-Tolualdehyde. 4-Methylbenzyl alcohol + NAD+ <=> p-Tolualdehyde + NADH + H+ (R05282, EC 1.1.1.90). Catalysed by aryl-alcohol dehydrogenase: WS57_00470.
3) p-Tolualdehyde <=> Toluate. p-Tolualdehyde + NADP+ + H2O <=> Toluate + NADPH + H+ (R05289, EC 1.2.1.28). Catalysed by benzaldehyde dehydrogenase (NAD): WS57_00475, WS57_31690.
4) New starting compound: o-Xylene <=> 2-Methylbenzyl alcohol. Reaction R05442. No gene is listed for this step.
5) 2-Methylbenzyl alcohol <=> 2-Methylbenzaldehyde. 2-Methylbenzyl alcohol + NAD+ <=> 2-Methylbenzaldehyde + NADH + H+ (R05348, EC 1.1.1.90). Catalysed by aryl-alcohol dehydrogenase: WS57_00470.
6) 2-Methylbenzaldehyde <=> o-Toluate. 2-Methylbenzaldehyde + NADP+ + H2O <=> o-Toluate + NADPH + H+ (R05663, EC 1.2.1.28). Catalysed by benzaldehyde dehydrogenase (NAD): WS57_00475, WS57_31690.
7) New starting compound: m-Xylene <=> 3-Methylbenzyl alcohol. Reaction R05443. No gene is listed for this step.
8) 3-Methylbenzyl alcohol <=> 3-Methylbenzaldehyde. 3-Methylbenzyl alcohol + NAD+ <=> 3-Methylbenzaldehyde + NADH + H+ (R05347, EC 1.1.1.90). Catalysed by aryl-alcohol dehydrogenase: WS57_00470.
9) 3-Methylbenzaldehyde <=> m-Methylbenzoate. 3-Methylbenzaldehyde + NADP+ + H2O <=> m-Methylbenzoate + NADPH + H+ (R05664, EC 1.2.1.28). Catalysed by benzaldehyde dehydrogenase (NAD): WS57_00475, WS57_31690.

Reaction sequence 92 (genes listed for only part of it)
1) L-Lysine <=> D-Lysine (R00460, EC 5.1.1.10). Catalysed by amino-acid racemase: WS57_29305.
2) D-Lysine <=> 6-Amino-2-oxohexanoate (R13034). Catalysed by D-lysine oxidase: WS57_02795, WS57_21650.
3) 6-Amino-2-oxohexanoate <=> Delta1-Piperideine-2-carboxylate. 6-Amino-2-oxohexanoate <=> Delta1-Piperideine-2-carboxylate + H2O (R04175). Non-enzymatic.
4) Delta1-Piperideine-2-carboxylate <=> L-Pipecolate. L-Pipecolate + NADP+ <=> Delta1-Piperideine-2-carboxylate + NADPH + H+ (R02203, EC 1.5.1.1, 1.5.1.21). Catalysed by delta1-piperideine-2-carboxylate reductase: WS57_07715; 1-piperideine-2-carboxylate/1-pyrroline-2-carboxylate reductase [NAD(P)H]: WS57_06730.
5) L-Pipecolate <=> (S)-2,3,4,5-Tetrahydropyridine-2-carboxylate. Reaction R08414. No gene is listed for this step.
6) (S)-2,3,4,5-Tetrahydropyridine-2-carboxylate <=> L-2-Aminoadipate 6-semialdehyde. Reaction R02317. No gene is listed for this step.
7) L-2-Aminoadipate 6-semialdehyde <=> L-2-Aminoadipate (R13037). Catalysed by L-aminoadipate-semialdehyde dehydrogenase: WS57_01805.
8) L-2-Aminoadipate <=> 2-Oxoadipate. L-2-Aminoadipate + 2-Oxoglutarate <=> 2-Oxoadipate + L-Glutamate (R01939, EC 2.6.1.39). Catalysed by 2-aminoadipate transaminase: WS57_11250, WS57_30605.
9) 2-Oxoadipate <=> (R)-2-Hydroxyglutarate. Reaction R13011. No gene is listed for this step.
10) (R)-2-Hydroxyglutarate <=> 2-Oxoglutarate (R13036, EC 1.1.-.-). Catalysed by (R)-2-hydroxyglutarate dehydrogenase: WS57_18400.
11) 2-Oxoglutarate <=> Succinate. Reaction R12216. No gene is listed for this step.

Reaction sequence 93 (genes listed for only part of it)
1) Sulfur-carrier protein <=> Adenylyl-[sulfur-carrier protein]. Reaction R07459. No gene is listed for this step.
2) Adenylyl-[sulfur-carrier protein] <=> Thiocarboxy-[sulfur-carrier protein]. Reaction R07461. No gene is listed for this step.
3) New starting compound: Glycine <=> Iminoglycine. Glycine + Oxygen <=> Iminoglycine + Hydrogen peroxide (R07463, EC 1.4.3.19). Catalysed by glycine oxidase: WS57_19550.
4) 1-Deoxy-D-xylulose 5-phosphate + Iminoglycine + Thiocarboxy-[sulfur-carrier protein] <=> 2-[(2R,5Z)-2-Carboxy-4-methylthiazol-5(2H)-ylidene]ethyl phosphate. 1-Deoxy-D-xylulose 5-phosphate + Iminoglycine + Thiocarboxy-[sulfur-carrier protein] <=> 2-[(2R,5Z)-2-Carboxy-4-methylthiazol-5(2H)-ylidene]ethyl phosphate + Sulfur-carrier protein + 2 H2O (R10247, EC 2.8.1.10). Catalysed by thiazole synthase: WS57_19560.
5) 2-[(2R,5Z)-2-Carboxy-4-methylthiazol-5(2H)-ylidene]ethyl phosphate <=> 2-(2-Carboxy-4-methylthiazol-5-yl)ethyl phosphate. Reaction R09977. No gene is listed for this step.
6) New starting compound: Aminoimidazole ribotide <=> 4-Amino-2-methyl-5-(phosphooxymethyl)pyrimidine. Aminoimidazole ribotide + S-Adenosyl-L-methionine <=> 4-Amino-2-methyl-5-(phosphooxymethyl)pyrimidine + 5'-Deoxyadenosine + L-Methionine + Formate + CO (R03472, EC 4.1.99.17). Catalysed by phosphomethylpyrimidine synthase: WS57_23850.
7) 4-Amino-2-methyl-5-(phosphooxymethyl)pyrimidine <=> 4-Amino-5-hydroxymethyl-2-methylpyrimidine diphosphate. ATP + 4-Amino-2-methyl-5-(phosphooxymethyl)pyrimidine <=> ADP + 4-Amino-5-hydroxymethyl-2-methylpyrimidine diphosphate (R04509, EC 2.7.4.7). Catalysed by hydroxymethylpyrimidine/phosphomethylpyrimidine kinase: WS57_21715, WS57_28755.
8) 4-Amino-5-hydroxymethyl-2-methylpyrimidine diphosphate + 2-(2-Carboxy-4-methylthiazol-5-yl)ethyl phosphate <=> Thiamin monophosphate. 4-Amino-5-hydroxymethyl-2-methylpyrimidine diphosphate + 2-(2-Carboxy-4-methylthiazol-5-yl)ethyl phosphate <=> Thiamin monophosphate + Diphosphate + CO2 (R10712, EC 2.5.1.3). Catalysed by thiamine-phosphate pyrophosphorylase: WS57_19565.
9) Thiamin monophosphate <=> Thiamin diphosphate. ATP + Thiamin monophosphate <=> ADP + Thiamin diphosphate (R00617, EC 2.7.4.16). Catalysed by thiamine-monophosphate kinase: WS57_20590.

Reaction sequence 94 (genes listed for only part of it)
1) L-Tryptophan <=> L-Formylkynurenine. Reaction R00678 (WS57_31675), as in step 1 of reaction sequence 88.
2) L-Formylkynurenine <=> L-Kynurenine. Reaction R01959 (WS57_31665), as in step 2 of reaction sequence 88.
3) L-Kynurenine <=> 3-Hydroxy-L-kynurenine. Reaction R01960. No gene is listed for this step.
4) 3-Hydroxy-L-kynurenine <=> 3-Hydroxyanthranilate. Reaction R02668 (WS57_31670), as in step 4 of reaction sequence 88.
5) 3-Hydroxyanthranilate <=> 2-Amino-3-carboxymuconate semialdehyde. Reaction R02665. No gene is listed for this step.
6) 2-Amino-3-carboxymuconate semialdehyde <=> 2-Aminomuconate semialdehyde. 2-Amino-3-carboxymuconate semialdehyde <=> 2-Aminomuconate semialdehyde + CO2 (R04323, EC 4.1.1.45). Catalysed by aminocarboxymuconate-semialdehyde decarboxylase: WS57_18175.
7) 2-Aminomuconate semialdehyde <=> 2-Aminomuconate. 2-Aminomuconate semialdehyde + NAD+ + H2O <=> 2-Aminomuconate + H+ + NADH (R03889, EC 1.2.1.32). Catalysed by aminomuconate-semialdehyde/2-hydroxymuconate-6-semialdehyde dehydrogenase: WS57_12170.

Reaction sequence 95 (genes listed for only part of it)
1) D-Erythrose 4-phosphate <=> 4-Phospho-D-erythronate. Reaction R01825. No gene is listed for this step.
2) 4-Phospho-D-erythronate <=> 2-Oxo-3-hydroxy-4-phosphobutanoate. Reaction R04210. No gene is listed for this step.
3) 2-Oxo-3-hydroxy-4-phosphobutanoate <=> O-Phospho-4-hydroxy-L-threonine. O-Phospho-4-hydroxy-L-threonine + 2-Oxoglutarate <=> 2-Oxo-3-hydroxy-4-phosphobutanoate + L-Glutamate (R05085, EC 2.6.1.52). Catalysed by phosphoserine aminotransferase: WS57_22760.
4) O-Phospho-4-hydroxy-L-threonine <=> 2-Amino-3-oxo-4-phosphonooxybutyrate. O-Phospho-4-hydroxy-L-threonine + NAD+ <=> 2-Amino-3-oxo-4-phosphonooxybutyrate + NADH + H+ (R05681, EC 1.1.1.262). Catalysed by 4-hydroxythreonine-4-phosphate dehydrogenase: pdxA (WS57_32295).
5) 2-Amino-3-oxo-4-phosphonooxybutyrate <=> 3-Amino-2-oxopropyl phosphate. 2-Amino-3-oxo-4-phosphonooxybutyrate <=> 3-Amino-2-oxopropyl phosphate + CO2 (R07406, EC 1.1.1.262). Catalysed by 4-hydroxythreonine-4-phosphate dehydrogenase: pdxA.
6) 3-Amino-2-oxopropyl phosphate <=> Pyridoxine phosphate. 3-Amino-2-oxopropyl phosphate + 1-Deoxy-D-xylulose 5-phosphate <=> Pyridoxine phosphate + Orthophosphate + 2 H2O (R05838, EC 2.6.99.2). Catalysed by pyridoxine 5-phosphate synthase: WS57_23240.
7) Pyridoxine phosphate <=> Pyridoxal phosphate. Pyridoxine phosphate + Oxygen <=> Hydrogen peroxide + Pyridoxal phosphate (R00278, EC 1.4.3.5). Catalysed by pyridoxamine 5'-phosphate oxidase: WS57_11240, WS57_31625.

Reaction sequence 96 (genes listed for only part of it)
1) Cyclohexane-1-carboxylate <=> Cyclohexane-1-carbonyl-CoA. Cyclohexane-1-carboxylate + CoA + ATP <=> Cyclohexane-1-carbonyl-CoA + AMP + Diphosphate (R05620, EC 6.2.1.-). Catalysed by cyclohexanecarboxylate-CoA ligase: WS57_17375.
2) Cyclohexane-1-carbonyl-CoA <=> Cyclohex-1-ene-1-carbonyl-CoA. Cyclohexane-1-carbonyl-CoA + Acceptor <=> Cyclohex-1-ene-1-carbonyl-CoA + Reduced acceptor (R05619, EC 1.3.-.-). Catalysed by cyclohexanecarboxyl-CoA dehydrogenase: WS57_17370.
3) Cyclohex-1-ene-1-carbonyl-CoA <=> 2-Hydroxycyclohexane-1-carbonyl-CoA. Reaction R05600. No gene is listed for this step.
4) 2-Hydroxycyclohexane-1-carbonyl-CoA <=> 2-Oxocyclohexane-1-carbonyl-CoA. 2-Hydroxycyclohexane-1-carbonyl-CoA + NAD+ <=> 2-Oxocyclohexane-1-carbonyl-CoA + NADH + H+ (R05582, EC 1.1.1.-). Catalysed by 2-hydroxycyclohexanecarboxyl-CoA dehydrogenase: WS57_16820, WS57_17360.
5) 2-Oxocyclohexane-1-carbonyl-CoA <=> Pimeloyl-CoA. 2-Oxocyclohexane-1-carbonyl-CoA + H2O <=> Pimeloyl-CoA (R05592, EC 3.1.2.-). Catalysed by 2-ketocyclohexanecarboxyl-CoA hydrolase: WS57_17365.

Reaction sequence 97 (genes listed for only part of it)
1) D-Glucose 1-phosphate <=> ADP-glucose. Reaction R00948. No gene is listed for this step.
2) ADP-glucose <=> Amylose. Reaction R02421. No gene is listed for this step.
3) Amylose <=> Starch (R02110, EC 2.4.1.18). Catalysed by 1,4-alpha-glucan branching enzyme: WS57_15685.
4) Starch <=> Maltodextrin. Starch + n H2O <=> (n+1) Maltodextrin (R11261, EC 3.2.1.68). Catalysed by isoamylase: WS57_15680.
5) Maltodextrin <=> 1-alpha-D-[(1->4)-alpha-D-Glucosyl](n-1)-alpha-D-glucopyranoside (R01824, EC 5.4.99.15). Catalysed by (1->4)-alpha-D-glucan 1-alpha-D-glucosylmutase: WS57_15665.
6) 1-alpha-D-[(1->4)-alpha-D-Glucosyl](n-1)-alpha-D-glucopyranoside <=> alpha,alpha-Trehalose. 1-alpha-D-[(1->4)-alpha-D-Glucosyl](n-1)-alpha-D-glucopyranoside + H2O <=> alpha,alpha-Trehalose + Maltodextrin (R11256, EC 3.2.1.141). Catalysed by maltooligosyltrehalose trehalohydrolase: WS57_15675.

Reaction sequence 98 (genes listed for only part of it)
1) Acetyl-CoA <=> Acetoacetyl-CoA. Reaction R00238 (WS57_03660, WS57_05955, WS57_05985, WS57_14245, WS57_14950, WS57_17065, WS57_27260, WS57_27850, WS57_32615, WS57_32345), as in step 28 of reaction sequence 2.
2) Acetoacetyl-CoA + Acetyl-CoA <=> (S)-3-Hydroxy-3-methylglutaryl-CoA. Reaction R01978. No gene is listed for this step.
3) (S)-3-Hydroxy-3-methylglutaryl-CoA <=> Acetoacetate + Acetyl-CoA. Reaction R01360 (WS57_33600), as in step 8 of reaction sequence 15.
4) Acetoacetate <=> (R)-3-Hydroxybutanoate. (R)-3-Hydroxybutanoate + NAD+ <=> Acetoacetate + NADH + H+ (R01361, EC 1.1.1.30). Catalysed by 3-hydroxybutyrate dehydrogenase: WS57_12920, WS57_29835.
5) From the product of step 3: Acetoacetate <=> Acetone. Acetoacetate <=> Acetone + CO2 (R01366, EC 4.1.1.4). Catalysed by acetoacetate decarboxylase: WS57_12915.

Reaction sequence 99 (genes listed for only part of it)
1) L-Glutamate <=> 4-Aminobutanoate. Reaction R00261. No gene is listed for this step.
2) 4-Aminobutanoate <=> Succinate semialdehyde. 4-Aminobutanoate + 2-Oxoglutarate <=> Succinate semialdehyde + L-Glutamate (R01648, EC 2.6.1.19). Catalysed by 4-aminobutyrate aminotransferase: WS57_01295.
3) Succinate semialdehyde <=> Succinate. Succinate semialdehyde + NAD+ + H2O <=> Succinate + NADH + H+ (R00713, EC 1.2.1.16). Catalysed by succinate-semialdehyde dehydrogenase / glutarate-semialdehyde dehydrogenase: gabD (WS57_01290), gabD (WS57_03555), WS57_06460, gabD (WS57_17690), gabD (WS57_24875). Alternatively: Succinate semialdehyde + NADP+ + H2O <=> Succinate + NADPH + H+ (R00714, EC 1.2.1.16, 1.2.1.79). Catalysed by succinate-semialdehyde dehydrogenase / glutarate-semialdehyde dehydrogenase: gabD, WS57_06460.

Reaction sequence 100 (genes listed for only part of it)
1) L-Methionine <=> S-Adenosyl-L-methionine. Orthophosphate + Diphosphate + S-Adenosyl-L-methionine <=> ATP + L-Methionine + H2O (R00177, EC 2.5.1.6). Catalysed by S-adenosylmethionine synthetase: WS57_34205.
2) S-Adenosyl-L-methionine <=> S-Adenosyl-L-homocysteine. S-Adenosyl-L-methionine + DNA cytosine <=> S-Adenosyl-L-homocysteine + 5-Methylcytosine in DNA (R04858, EC 2.1.1.37). Catalysed by DNA (cytosine-5)-methyltransferase 1: WS57_09425, WS57_13025, WS57_25540.
3) S-Adenosyl-L-homocysteine <=> L-Homocysteine. S-Adenosyl-L-homocysteine + H2O <=> Adenosine + L-Homocysteine (R00192, EC 3.13.2.1). Catalysed by adenosylhomocysteinase: WS57_13900.
4) L-Serine + L-Homocysteine <=> L-Cystathionine. Reaction R01290. No gene is listed for this step.

Reaction sequence 101 (genes listed for only part of it)
1) L-Arginine <=> Agmatine. L-Arginine <=> Agmatine + CO2 (R00566, EC 4.1.1.19). Catalysed by arginine decarboxylase: WS57_03385, WS57_30890.
2) Agmatine <=> Putrescine. Agmatine + H2O <=> Putrescine + Urea (R01157, EC 3.5.3.11). Catalysed by agmatinase: WS57_04950, WS57_14280.
3) New starting compound: S-Adenosyl-L-methionine <=> S-Adenosylmethioninamine. Reaction R00178. No gene is listed for this step.
4) S-Adenosylmethioninamine + Putrescine <=> Spermidine. S-Adenosylmethioninamine + Putrescine <=> 5'-Methylthioadenosine + Spermidine (R01920, EC 2.5.1.16). Catalysed by spermidine synthase: WS57_15925, WS57_20620.

Reaction sequence 102 (genes listed for only part of it)
1) Putrescine <=> gamma-L-Glutamylputrescine. Reaction R07414. No gene is listed for this step.
2) gamma-L-Glutamylputrescine <=> gamma-Glutamyl-gamma-aminobutyraldehyde. gamma-L-Glutamylputrescine + H2O + Oxygen <=> gamma-Glutamyl-gamma-aminobutyraldehyde + Ammonia + Hydrogen peroxide (R07415, EC 1.4.3.-). Catalysed by gamma-glutamylputrescine oxidase: WS57_01795, WS57_03705, WS57_17660, WS57_18865, WS57_20750, WS57_33800.
3) gamma-Glutamyl-gamma-aminobutyraldehyde <=> 4-(L-gamma-Glutamylamino)butanoate. gamma-Glutamyl-gamma-aminobutyraldehyde + NAD+ + H2O <=> 4-(L-gamma-Glutamylamino)butanoate + NADH + H+ (R07417, EC 1.2.1.99). Catalysed by 4-(gamma-glutamylamino)butanal dehydrogenase: WS57_08150, WS57_14215, WS57_18370, WS57_33745. Alternatively: gamma-Glutamyl-gamma-aminobutyraldehyde + NADP+ + H2O <=> 4-(L-gamma-Glutamylamino)butanoate + NADPH + H+ (R07418, EC 1.2.1.99). Catalysed by 4-(gamma-glutamylamino)butanal dehydrogenase: WS57_08150, WS57_14215, WS57_18370, WS57_33745.
4) 4-(L-gamma-Glutamylamino)butanoate <=> 4-Aminobutanoate. Reaction R07419. No gene is listed for this step.

Reaction sequence 103 (genes listed for only part of it)
1) Tetrahydrofolate <=> 5,10-Methylenetetrahydrofolate. Reaction R00945 (glyA), as in step 4 of reaction sequence 24.
2) 5,10-Methylenetetrahydrofolate <=> 5,10-Methenyltetrahydrofolate. 5,10-Methylenetetrahydrofolate + NADP+ <=> 5,10-Methenyltetrahydrofolate + NADPH (R01220, EC 1.5.1.5). Catalysed by methylenetetrahydrofolate dehydrogenase (NADP+) / methenyltetrahydrofolate cyclohydrolase: WS57_29290.
3) 5,10-Methenyltetrahydrofolate <=> 10-Formyltetrahydrofolate. 5,10-Methenyltetrahydrofolate + H2O <=> 10-Formyltetrahydrofolate + H+ (R01655, EC 3.5.4.9). Catalysed by methylenetetrahydrofolate dehydrogenase (NADP+) / methenyltetrahydrofolate cyclohydrolase: WS57_29290.
4) 10-Formyltetrahydrofolate <=> Tetrahydrofolate. Reaction R00943. No gene is listed for this step.

Reaction sequence 104 (genes listed for only part of it)
1) Pyruvate <=> (R)-2-Methylmalate. Reaction R07399. No gene is listed for this step.
2) (R)-2-Methylmalate <=> 2-Methylmaleate. (R)-2-Methylmalate <=> 2-Methylmaleate + H2O (R03896, EC 4.2.1.35). Catalysed by 3-isopropylmalate/(R)-2-methylmalate dehydratase large subunit: WS57_08860; 3-isopropylmalate/(R)-2-methylmalate dehydratase small subunit: WS57_08850.
3) 2-Methylmaleate <=> D-erythro-3-Methylmalate. 2-Methylmaleate + H2O <=> D-erythro-3-Methylmalate (R03898, EC 4.2.1.35). Catalysed by 3-isopropylmalate/(R)-2-methylmalate dehydratase large subunit: WS57_08860; 3-isopropylmalate/(R)-2-methylmalate dehydratase small subunit: WS57_08850.
4) D-erythro-3-Methylmalate <=> 2-Oxobutanoate. 2-Oxobutanoate + CO2 + NADH + H+ <=> D-erythro-3-Methylmalate + NAD+ (R00994, EC 1.1.1.85). Catalysed by 3-isopropylmalate dehydrogenase: WS57_08845.

Reaction sequence 105 (genes listed for only part of it)
1) UDP-glucose <=> UDP-glucuronate. Reaction R00286 (WS57_04050, WS57_09780, WS57_16330, WS57_21320, WS57_22805), as in step 1 of reaction sequence 70.
2) UDP-glucuronate <=> UDP-L-Ara4O. Reaction R07658. No gene is listed for this step.
3) UDP-L-Ara4O <=> UDP-L-Ara4N. Reaction R07659. No gene is listed for this step.
4) UDP-L-Ara4N <=> UDP-L-Ara4FN. Reaction R07660. No gene is listed for this step.
5) UDP-L-Ara4FN <=> Undecaprenyl phosphate alpha-L-Ara4FN. UDP-L-Ara4FN + di-trans,poly-cis-Undecaprenyl phosphate <=> Undecaprenyl phosphate alpha-L-Ara4FN + UDP (R07661, EC 2.4.2.53). Catalysed by undecaprenyl-phosphate 4-deoxy-4-formamido-L-arabinose transferase: WS57_27615.
6) Undecaprenyl phosphate alpha-L-Ara4FN <=> Undecaprenyl phosphate alpha-L-Ara4N. Undecaprenyl phosphate alpha-L-Ara4FN + H2O <=> Undecaprenyl phosphate alpha-L-Ara4N + Formate (R07662, EC 3.5.1.-). Catalysed by undecaprenyl phosphate-alpha-L-ara4FN deformylase: WS57_27630.

Reaction sequence 106 (genes listed for only part of it)
1) 5-(2-Hydroxyethyl)-4-methylthiazole <=> 4-Methyl-5-(2-phosphooxyethyl)thiazole. Reaction R04448. No gene is listed for this step.
2) New starting compound: 4-Amino-5-hydroxymethyl-2-methylpyrimidine <=> 4-Amino-2-methyl-5-(phosphooxymethyl)pyrimidine. ATP + 4-Amino-5-hydroxymethyl-2-methylpyrimidine <=> ADP + 4-Amino-2-methyl-5-(phosphooxymethyl)pyrimidine (R03471, EC 2.7.1.49). Catalysed by hydroxymethylpyrimidine/phosphomethylpyrimidine kinase: WS57_21715, WS57_28755.
3) 4-Amino-2-methyl-5-(phosphooxymethyl)pyrimidine <=> 4-Amino-5-hydroxymethyl-2-methylpyrimidine diphosphate. Reaction R04509 (WS57_21715, WS57_28755), as in step 7 of reaction sequence 93.
4) 4-Amino-5-hydroxymethyl-2-methylpyrimidine diphosphate + 4-Methyl-5-(2-phosphooxyethyl)thiazole <=> Thiamin monophosphate. 4-Amino-5-hydroxymethyl-2-methylpyrimidine diphosphate + 4-Methyl-5-(2-phosphooxyethyl)thiazole <=> Diphosphate + Thiamin monophosphate (R03223, EC 2.5.1.3). Catalysed by thiamine-phosphate pyrophosphorylase: WS57_19565.

Reaction sequence 107 (genes listed for only part of it)
1) Dimethylallyl diphosphate + Isopentenyl diphosphate <=> Geranyl diphosphate. Dimethylallyl diphosphate + Isopentenyl diphosphate <=> Diphosphate + Geranyl diphosphate (R01658, EC 2.5.1.1). Catalysed by farnesyl diphosphate synthase: WS57_09510.
2) Geranyl diphosphate + Isopentenyl diphosphate <=> trans,trans-Farnesyl diphosphate. Geranyl diphosphate + Isopentenyl diphosphate <=> Diphosphate + trans,trans-Farnesyl diphosphate (R02003, EC 2.5.1.10). Catalysed by farnesyl diphosphate synthase: WS57_09510.
3) trans,trans-Farnesyl diphosphate + Isopentenyl diphosphate <=> Geranylgeranyl diphosphate. Reaction R02061. No gene is listed for this step.

Reaction sequence 108 (genes listed for only part of it)
1) D-Galactose <=> alpha-D-Galactose (R10619, EC 5.1.3.3). Catalysed by aldose 1-epimerase: WS57_16550, WS57_20565.
2) alpha-D-Galactose <=> alpha-D-Galactose 1-phosphate. Reaction R01092. No gene is listed for this step.
3) alpha-D-Galactose 1-phosphate + UDP-glucose <=> UDP-alpha-D-galactose + D-Glucose 1-phosphate. Reaction R00955. No gene is listed for this step.
4) UDP-alpha-D-galactose <=> UDP-glucose. UDP-glucose <=> UDP-alpha-D-galactose (R00291, EC 5.1.3.2). Catalysed by UDP-glucose 4-epimerase: WS57_17415, WS57_21855.

Reaction sequence 109 (genes listed for only part of it)
1) Toluene <=> Benzyl alcohol. Reaction R02550. No gene is listed for this step.
2) Benzyl alcohol <=> Benzaldehyde. Benzyl alcohol + NAD+ <=> Benzaldehyde + NADH + H+ (R01763, EC 1.1.1.90). Catalysed by aryl-alcohol dehydrogenase: WS57_00470.
3) Benzaldehyde <=> Benzoate. Benzaldehyde + NAD+ + H2O <=> Benzoate + NADH + H+ (R01419, EC 1.2.1.28). Catalysed by benzaldehyde dehydrogenase (NAD): WS57_00475, WS57_31690.

Reaction sequence 110 (genes listed for only part of it)
1) D-Arginine <=> 5-Guanidino-2-oxopentanoate. Reaction R11018. No gene is listed for this step.
2) 5-Guanidino-2-oxopentanoate <=> L-Arginine. 5-Guanidino-2-oxopentanoate + NADH + H+ + Ammonia <=> L-Arginine + NAD+ + H2O (R11031, EC 1.4.1.25). Catalysed by L-arginine dehydrogenase: WS57_21640. Alternatively: 5-Guanidino-2-oxopentanoate + NADPH + H+ + Ammonia <=> L-Arginine + NADP+ + H2O (R11032, EC 1.4.1.25). Catalysed by L-arginine dehydrogenase: WS57_21640.

Reaction sequence 111 (genes listed for only part of it)
1) Sedoheptulose 7-phosphate <=> D-glycero-alpha-D-manno-Heptose 7-phosphate (R09769, EC 5.3.1.28). Catalysed by D-sedoheptulose 7-phosphate isomerase: WS57_13985.
2) D-glycero-alpha-D-manno-Heptose 7-phosphate <=> D-glycero-alpha-D-manno-Heptose 1,7-bisphosphate. Reaction R09770. No gene is listed for this step.
3) D-glycero-alpha-D-manno-Heptose 1,7-bisphosphate <=> D-glycero-alpha-D-manno-Heptose 1-phosphate. D-glycero-alpha-D-manno-Heptose 1,7-bisphosphate + H2O <=> D-glycero-alpha-D-manno-Heptose 1-phosphate + Orthophosphate (R09771, EC 3.1.3.83). Catalysed by D-glycero-D-manno-heptose 1,7-bisphosphate phosphatase: WS57_15435, WS57_32265.
4) D-glycero-alpha-D-manno-Heptose 1-phosphate <=> GDP-D-glycero-alpha-D-manno-heptose. Reaction R09772. No gene is listed for this step.

Reaction sequence 112 (genes listed for only part of it)
1) S,S-Dimethyl-beta-propiothetin <=> 3-(Methylthio)propanoate. Reaction R10333. No gene is listed for this step.
2) 3-(Methylthio)propanoate <=> 3-(Methylthio)propanoyl-CoA. ATP + 3-(Methylthio)propanoate + CoA <=> AMP + Diphosphate + 3-(Methylthio)propanoyl-CoA (R10820, EC 6.2.1.44). Catalysed by 3-(methylthio)propionyl---CoA ligase: WS57_06965, WS57_24830, WS57_27865.
3) 3-(Methylthio)propanoyl-CoA <=> 3-(Methylthio)acryloyl-CoA. 3-(Methylthio)propanoyl-CoA + Acceptor <=> 3-(Methylthio)acryloyl-CoA + Reduced acceptor (R11130, EC 1.3.99.41). Catalysed by 3-(methylsulfanyl)propanoyl-CoA dehydrogenase: WS57_14940, WS57_32355.
4) 3-(Methylthio)acryloyl-CoA <=> Methanethiol + Acetaldehyde. Reaction R10936. No gene is listed for this step.

Further reactions
* (25R)-3alpha,7alpha,12alpha-Trihydroxy-5beta-cholestan-26-oyl-CoA <=> (25S)-3alpha,7alpha,12alpha-Trihydroxy-5beta-cholestan-26-oyl-CoA (R08734, EC 5.1.99.4). Catalysed by alpha-methylacyl-CoA racemase: WS57_00910, WS57_16755, WS57_16910, WS57_34870.
* (25R)-3alpha,7alpha-Dihydroxy-5beta-cholestanoyl-CoA <=> (25S)-3alpha,7alpha-Dihydroxy-5beta-cholestanoyl-CoA (R08739, EC 5.1.99.4). Catalysed by alpha-methylacyl-CoA racemase: WS57_00910, WS57_16755, WS57_16910, WS57_34870.
* 3-Oxopropanoate <=> 3-Hydroxypropanoate. 3-Hydroxypropanoate + NADP+ <=> 3-Oxopropanoate + NADPH + H+ (R09289, EC 1.1.1.-). Catalysed by 3-hydroxypropanoate dehydrogenase: WS57_04710; 3-hydroxy acid dehydrogenase / malonic semialdehyde reductase: WS57_21420.
* 3-Hydroxypropionyl-CoA <=> Propenoyl-CoA. 3-Hydroxypropionyl-CoA <=> Propenoyl-CoA + H2O (R03045, EC 4.2.1.17). Catalysed by enoyl-CoA hydratase: WS57_20150.
* Propenoyl-CoA <=> Propanoyl-CoA. Propanoyl-CoA + NADP+ <=> Propenoyl-CoA + NADPH + H+ (R00919, EC 1.3.1.-). Catalysed by acrylyl-CoA reductase (NADPH): WS57_01235.
* 3-Methylfumaryl-CoA <=> (3S)-Citramalyl-CoA. 3-Methylfumaryl-CoA + H2O <=> (3S)-Citramalyl-CoA (R09282, EC 4.2.1.153). Catalysed by 3-methylfumaryl-CoA hydratase: WS57_16945, WS57_18520.
* trans,trans-Farnesyl diphosphate <=> Presqualene diphosphate. 2 trans,trans-Farnesyl diphosphate <=> Diphosphate + Presqualene diphosphate (R00702, EC 2.5.1.21). Catalysed by farnesyl-diphosphate farnesyltransferase: WS57_03525, WS57_07100.
* Presqualene diphosphate <=> Squalene. Presqualene diphosphate + NADPH + H+ <=> Diphosphate + Squalene + NADP+ (R02872, EC 2.5.1.21). Catalysed by farnesyl-diphosphate farnesyltransferase: WS57_03525, WS57_07100.
* 3-Oxo-OPC8-CoA <=> OPC6-CoA. OPC6-CoA + Acetyl-CoA <=> CoA + 3-Oxo-OPC8-CoA (R07891, EC 2.3.1.16). Catalysed by acetyl-CoA acyltransferase: WS57_03660, WS57_05955, WS57_05985, WS57_27850, WS57_32345.
* 3-Oxo-OPC6-CoA <=> OPC4-CoA. OPC4-CoA + Acetyl-CoA <=> CoA + 3-Oxo-OPC6-CoA (R07895, EC 2.3.1.16). Catalysed by acetyl-CoA acyltransferase: WS57_03660, WS57_05955, WS57_05985, WS57_27850, WS57_32345.
* 3-Oxo-OPC4-CoA <=> (+)-7-Isojasmonic acid CoA. (+)-7-Isojasmonic acid CoA + Acetyl-CoA <=> CoA + 3-Oxo-OPC4-CoA (R07899, EC 2.3.1.16). Catalysed by acetyl-CoA acyltransferase: WS57_03660, WS57_05955, WS57_05985, WS57_27850, WS57_32345.
* Acetoacetyl-CoA <=> (R)-3-Hydroxybutanoyl-CoA. (R)-3-Hydroxybutanoyl-CoA + NADP+ <=> Acetoacetyl-CoA + NADPH + H+ (R01977, EC 1.1.1.36). Catalysed by acetoacetyl-CoA reductase: WS57_24570, WS57_27255, WS57_32610.
* 2-Oxoglutarate <=> L-Glutamate. L-Glutamate + NADP+ + H2O <=> 2-Oxoglutarate + Ammonia + NADPH + H+ (R00248, EC 1.4.1.13, 1.4.1.3). Catalysed by glutamate dehydrogenase (NAD(P)+): WS57_20765; glutamate synthase (NADPH) large chain: WS57_19510; glutamate synthase (NADPH) small chain: gltD (WS57_19515).

The pathway described above: Metabolic pathways - Burkholderia pseudomultivorans
KEGG pathway bpsl01100
